agita_genomic (mishakula-group/Dechloromonas_agitata_GSM): wax esters biosynthesis II
Organism: an organism or community that the file does not name
22 reactions and 2 genes.

reaction | equation | compartment | EC | gene rule | PMID
rxn00873_c0: Butanoate:CoA ligase (AMP-forming) | ATP-c0 + CoA-c0 + Butyrate => PPi-c0 + H+-c0 + AMP-c0 + Butyryl-CoA-c0 | cytosol | 6.2.1.3 | NZ_KI912532_1_2278586_2280244 or NZ_KI912532_1_615450_613840 | -
rxn10019_c0: fatty-acid--CoA ligase (Iso-C16:1) | ATP-c0 + CoA-c0 + Fatty acid (Iso-C16-c0 <=> PPi-c0 + H+-c0 + AMP-c0 + Iso-C16:1 CoA | cytosol | 6.2.1.3 | NZ_KI912532_1_2278586_2280244 or NZ_KI912532_1_615450_613840 | -
rxn10020_c0: fatty-acid--CoA ligase (anteiso-C17:1) | ATP-c0 + CoA-c0 + Fatty acid (Anteiso-C17-c0 <=> PPi-c0 + H+-c0 + AMP-c0 + Anteiso-C17:1 CoA | cytosol | 6.2.1.3 | NZ_KI912532_1_2278586_2280244 or NZ_KI912532_1_615450_613840 | -
rxn10021_c0: fatty-acid--CoA ligase (Iso-C17:1) | ATP-c0 + CoA-c0 + Fatty acid (Iso-C17-c0 <=> PPi-c0 + H+-c0 + AMP-c0 + Iso-C17:1 CoA | cytosol | 6.2.1.3 | NZ_KI912532_1_2278586_2280244 or NZ_KI912532_1_615450_613840 | -
FACOAL160: Palmitate:CoA ligase (AMP-forming) | ATP-c0 + CoA-c0 + Palmitate-c0 => PPi-c0 + H+-c0 + AMP-c0 + Palmitoyl-CoA-c0 | cytosol | 6.2.1.3 | NZ_KI912532_1_2278586_2280244 or NZ_KI912532_1_615450_613840 | -
rxn05251_c0: FACOAL170(anteiso) | ATP-c0 + CoA-c0 + fa12 => PPi-c0 + AMP-c0 + fa12coa | cytosol | 6.2.1.3 | NZ_KI912532_1_2278586_2280244 or NZ_KI912532_1_615450_613840 | -
rxn05252_c0: FACOAL170(ISO) | ATP-c0 + CoA-c0 + fa11 => PPi-c0 + AMP-c0 + fa11coa | cytosol | 6.2.1.3 | NZ_KI912532_1_2278586_2280244 or NZ_KI912532_1_615450_613840 | -
rxn05736_c0: acyl-coenzyme A ligase | ATP-c0 + CoA-c0 + Myristic acid => PPi-c0 + H+-c0 + AMP-c0 + Myristoyl-CoA-c0 | cytosol | 6.2.1.3 | NZ_KI912532_1_2278586_2280244 or NZ_KI912532_1_615450_613840 | -
rxn08448_c0: fatty-acid-CoA ligase (decanoate transport via vectoral Co-A coupling) | ATP-c0 [cytosol] + CoA-c0 [cytosol] + H+-e0 [extracellular] + Decanoate [extracellular] => PPi-c0 [cytosol] + 2 H+-c0 [cytosol] + AMP-c0 [cytosol] + Decanoyl-CoA-c0 [cytosol] | several | 6.2.1.3 | NZ_KI912532_1_2278586_2280244 or NZ_KI912532_1_615450_613840 | -
rxn08449_c0: fatty-acid-CoA ligase (dodecanoate transport via vectoral Co-A coupling) | ATP-c0 [cytosol] + CoA-c0 [cytosol] + H+-e0 [extracellular] + ddca [extracellular] => PPi-c0 [cytosol] + 2 H+-c0 [cytosol] + AMP-c0 [cytosol] + Lauroyl-CoA-c0 [cytosol] | several | 6.2.1.3 | NZ_KI912532_1_2278586_2280244 or NZ_KI912532_1_615450_613840 | -
rxn08450_c0: fatty-acid-CoA ligase (tetradecanoate transport via vectoral Co-A coupling) | ATP-c0 [cytosol] + CoA-c0 [cytosol] + H+-e0 [extracellular] + Myristic acid [extracellular] => PPi-c0 [cytosol] + 2 H+-c0 [cytosol] + AMP-c0 [cytosol] + Myristoyl-CoA-c0 [cytosol] | several | 6.2.1.3 | NZ_KI912532_1_2278586_2280244 or NZ_KI912532_1_615450_613840 | -
rxn08451_c0: fatty-acid-CoA ligase (tetradecenoate transport via vectoral Co-A coupling) | ATP-c0 [cytosol] + CoA-c0 [cytosol] + H+-e0 [extracellular] + tetradecenoate [extracellular] => PPi-c0 [cytosol] + H+-c0 [cytosol] + AMP-c0 [cytosol] + Tetradecenoyl-CoA [cytosol] | several | 6.2.1.3 | NZ_KI912532_1_2278586_2280244 or NZ_KI912532_1_615450_613840 | -
rxn08452_c0: fatty-acid-CoA ligase (hexadecanoate transport via vectoral Co-A coupling) | ATP-c0 [cytosol] + CoA-c0 [cytosol] + H+-e0 [extracellular] + Palmitate-e0 [extracellular] => PPi-c0 [cytosol] + 2 H+-c0 [cytosol] + AMP-c0 [cytosol] + Palmitoyl-CoA-c0 [cytosol] | several | 6.2.1.3 | NZ_KI912532_1_2278586_2280244 or NZ_KI912532_1_615450_613840 | -
rxn08453_c0: fatty-acid-CoA ligase (hexadecenoate transport via vectoral Co-A coupling) | ATP-c0 [cytosol] + CoA-c0 [cytosol] + H+-e0 [extracellular] + hexadecenoate [extracellular] => PPi-c0 [cytosol] + H+-c0 [cytosol] + AMP-c0 [cytosol] + Hexadecenoyl-CoA [cytosol] | several | 6.2.1.3 | NZ_KI912532_1_2278586_2280244 or NZ_KI912532_1_615450_613840 | -
rxn08454_c0: fatty-acid-CoA ligase (octadecanoate transport via vectoral Co-A coupling) | ATP-c0 [cytosol] + CoA-c0 [cytosol] + H+-e0 [extracellular] + ocdca-e0 [extracellular] => PPi-c0 [cytosol] + 2 H+-c0 [cytosol] + AMP-c0 [cytosol] + strcoa-c0 [cytosol] | several | 6.2.1.3 | NZ_KI912532_1_2278586_2280244 or NZ_KI912532_1_615450_613840 | -
rxn08455_c0: fatty-acid-CoA ligase (octadecenoate transport via vectoral Co-A coupling) | ATP-c0 [cytosol] + CoA-c0 [cytosol] + H+-e0 [extracellular] + octadecenoate [extracellular] => PPi-c0 [cytosol] + H+-c0 [cytosol] + AMP-c0 [cytosol] + Octadecenoyl-CoA [cytosol] | several | 6.2.1.3 | NZ_KI912532_1_2278586_2280244 or NZ_KI912532_1_615450_613840 | -
rxn08456_c0: fatty-acid-CoA ligase (hexanoate transport via vectoral Co-A coupling) | ATP-c0 [cytosol] + CoA-c0 [cytosol] + H+-e0 [extracellular] + Hexanoate-e0 [extracellular] => PPi-c0 [cytosol] + 2 H+-c0 [cytosol] + AMP-c0 [cytosol] + Hexanoyl-CoA [cytosol] | several | 6.2.1.3 | NZ_KI912532_1_2278586_2280244 or NZ_KI912532_1_615450_613840 | -
rxn08457_c0: fatty-acid-CoA ligase (octanoate transport via vectoral Co-A coupling) | ATP-c0 [cytosol] + CoA-c0 [cytosol] + H+-e0 [extracellular] + octanoate-e0 [extracellular] => PPi-c0 [cytosol] + 2 H+-c0 [cytosol] + AMP-c0 [cytosol] + Octanoyl-CoA-c0 [cytosol] | several | 6.2.1.3 | NZ_KI912532_1_2278586_2280244 or NZ_KI912532_1_615450_613840 | -
FACOAL80: octanoyl-CoA ligase | ATP-c0 + CoA-c0 + octanoate-c0 => PPi-c0 + H+-c0 + AMP-c0 + Octanoyl-CoA-c0 | cytosol | 6.2.1.3 | NZ_KI912532_1_2278586_2280244 or NZ_KI912532_1_615450_613840 | -
FACOAL180: acyl-coenzyme A ligase | ATP-c0 + CoA-c0 + ocdca-c0 => PPi-c0 + H+-c0 + AMP-c0 + strcoa-c0 | cytosol | 6.2.1.3 | NZ_KI912532_1_2278586_2280244 or NZ_KI912532_1_615450_613840 | -
rxn09452_c0: acyl-coenzyme A ligase | ATP-c0 + CoA-c0 + ddca => PPi-c0 + H+-c0 + AMP-c0 + Lauroyl-CoA-c0 | cytosol | 6.2.1.3 | NZ_KI912532_1_2278586_2280244 or NZ_KI912532_1_615450_613840 | -
rxn09453_c0: fatty-acid--CoA ligase (decanoate), peroxisomal | ATP-c0 + CoA-c0 + Decanoate => PPi-c0 + H+-c0 + AMP-c0 + Decanoyl-CoA-c0 | cytosol | 6.2.1.3 | NZ_KI912532_1_2278586_2280244 or NZ_KI912532_1_615450_613840 | -

Genes: NZ_KI912532_1_2278586_2280244, NZ_KI912532_1_615450_613840